Cardiolipin Biosynthesis CL(10:0/18:1(9Z)/18:1(11Z)/24:1(9Z)) (SMP0004962, PW005760)

Organism: Saccharomyces cerevisiae
Category: Metabolic

Summary
The biosynthesis of cardiolipin (CL) begins in the endoplasmic reticulum. Glycerone phosphate interacts with an NADPH resulting in the release of NADP and glycerol 3-phosphate. Glycerol 3-phosphate reacts with glycerol-3-phosphate O-acyltransferase resulting in the release of 1-acyl-sn-glycerol 3-phosphate (lysophosphatidic acid or LysoPA). The resulting compound reacts with an acyl-CoA via lysophosphatidate acyltransferase, resulting in the release of a phosphatidic acid (PA or 1,2-diacyl-sn-glycerol 3-phosphate). Phosphatidic acid is transported to the mitochondrial outer membrane. Once in, it gets transported into the mitochondrial inner membrane. The phosphatidic acid reacts with cytidine triphosphate through a phosphatidate cytidyltransferase resulting in the release of a CDP-diacylglycerol (CDP-DG). The resulting compound reacts with a glycerol 3-phosphate through a CDP-diacylglycerol-glycerol-3-phosphate 3-phosphatidyltransferase resulting in the release of cytidine monophosphate and phosphatidylglycerophosphate (PGP). PGP reacts with phosphatidylglycerophosphatase GEP4 resulting in the release of phosphatidylglycerol (PG). PG reacts with a CDP-DG through a cardiolipin synthase resulting in the release of CL and cytidine monophosphate. Cardiolipin remodelling begins with the removal of an acyl chain to form 1-monolysocardiolipin (1-MLCL) via the lipase Cld1p. This is followed by the enzyme Taz1p transferring an acyl chain from a phospholipid (e.g. phosphatidylcholine) to reform cardiolipin.

Reactions
1. Hydrogen Ion + Glycerone phosphate + NADPH => NADP + Glycerol 3-phosphate
2. (2E)-Hexadecenoyl-CoA + Glycerol 3-phosphate => Coenzyme A + 1-palmitoylglycerol 3-phosphate; catalysed by Glycerol-3-phosphate O-acyltransferase (GPT2, SCT1)
3. Palmityl-CoA + 1-palmitoylglycerol 3-phosphate => Coenzyme A + PA(10:0/18:1(9Z)); catalysed by oleoyl-CoA: lysophosphatidate acyltransferase (LOA1, ALE1, TGL4, SLC1, TGL5)
4. Transport: PA(10:0/18:1(9Z)) [Mitochondrial Outer Membrane] => PA(10:0/18:1(9Z)) [Inner Membrane]; transporter: Ups1/Mdm35p heterodimer (UPS1, MDM35)
5. Transport: PA(10:0/18:1(9Z)) [Endoplasmic Reticulum] => PA(10:0/18:1(9Z)) [Mitochondrial Outer Membrane]; transporter: ERMES COMPLEX (MMM1, MDM12, MDM10, MDM34)
6. Cytidine triphosphate + Hydrogen Ion + PA(10:0/18:1(9Z)) => CDP-DG(10:0/18:1(9Z)) + Pyrophosphate; catalysed by Phosphatidate cytidylyltransferase (CDS1, TAM41); EC 2.7.7.41
7. CDP-DG(10:0/18:1(9Z)) + Glycerol 3-phosphate => Cytidine monophosphate + PGP(16:0/16:0) + Hydrogen Ion; catalysed by CDP-diacylglycerol--glycerol-3-phosphate 3-phosphatidyltransferase (PGS1); EC 2.7.8.5
8. Water + PGP(16:0/16:0) => PG(16:0/16:0) + Phosphate; catalysed by Phosphatidylglycerophosphatase GEP4, mitochondrial (GEP4); EC 3.1.3.27
9. PG(16:0/16:0) + CDP-DG(18:1(11Z)/24:1(9Z)) => Cytidine monophosphate + Hydrogen Ion + CL(10:0/18:1(9Z)/18:1(11Z)/24:1(9Z)); catalysed by Cardiolipin synthase (CMP-forming) (CRD1); EC 2.7.8.41
10. CL(10:0/18:1(9Z)/18:1(11Z)/24:1(9Z)) => CL(10:0/18:1(9Z)/18:1(11Z)/24:1(9Z)) (the change is not specified)
11. CL(10:0/18:1(9Z)/18:1(11Z)/24:1(9Z)) => 1-MLCL(0:0/16:0/16:0/16:0); catalysed by lipase Cldp1 (CENPK1137D_3078)
12. 1-MLCL(0:0/16:0/16:0/16:0) => 2-MLCL(16:0/16:0/16:0/0:0)
13. 2-MLCL(16:0/16:0/16:0/0:0) => 2-MLCL(16:0/16:0/16:0/0:0) (the change is not specified)
14. 2-MLCL(16:0/16:0/16:0/0:0) => CL(10:0/18:1(9Z)/18:1(11Z)/24:1(9Z)); catalysed by transacylase Taz1p (CENPK1137D_1833)

Proteins
Glycerol-3-phosphate O-acyltransferase 2 (GPT2, P36148); Glycerol-3-phosphate O-acyltransferase 1 (SCT1, P32784); acyl-CoA:lyso-phospholipid acyltransferase (ALE1, Q08548); Probable 1-acyl-sn-glycerol-3-phosphate acyltransferase (SLC1, P33333); Lipase 4 (TGL4, P36165); Lysophosphatidic acid:oleoyl-CoA acyltransferase 1 (LOA1, Q06508); Lipase 5 (TGL5, Q12043); CDP-diacylglycerol--glycerol-3-phosphate 3-phosphatidyltransferase (PGS1, P25578); Phosphatidate cytidylyltransferase, mitochondrial (TAM41, P53230); Phosphatidylglycerophosphatase GEP4, mitochondrial (GEP4, P38812); Protein UPS1, mitochondrial (UPS1, Q05776); Mitochondrial distribution and morphology protein 34 (MDM34, P53083); Phosphatidate cytidylyltransferase (CDS1, P38221); Mitochondrial distribution and morphology protein 35 (MDM35, O60200); Maintenance of mitochondrial morphology protein 1 (MMM1, P41800); Mitochondrial distribution and morphology protein 10 (MDM10, P18409); Mitochondrial distribution and morphology protein 12 (MDM12, Q92328); Cardiolipin synthase (CMP-forming) (CRD1, Q07560); lipase Cldp1 (CENPK1137D_3078, N1P9W4); transacylase Taz1p (CENPK1137D_1833, N1NWI7)

Metabolites
(2E)-Hexadecenoyl-CoA; 1-MLCL(0:0/16:0/16:0/16:0); 1-palmitoylglycerol 3-phosphate; 2-MLCL(16:0/16:0/16:0/0:0); CDP-DG(10:0/18:1(9Z)); CDP-DG(18:1(11Z)/24:1(9Z)); CL(10:0/18:1(9Z)/18:1(11Z)/24:1(9Z)); Coenzyme A; Cytidine monophosphate; Cytidine triphosphate; Glycerol 3-phosphate; Glycerone phosphate; Hydrogen Ion; NADP; NADPH; PA(10:0/18:1(9Z)); PG(16:0/16:0); PGP(16:0/16:0); Palmityl-CoA; Phosphate; Pyrophosphate; Water